Galactose metabolism in Prevotella sp. CAG:1092 (metagenomic species pangenome msp_0598)
Subsystem of Gut microbiome atlas model msp_0598, a genome-scale metabolic model of Prevotella sp. CAG:1092 (metagenomic species pangenome msp_0598). It holds 20 reactions.
The model file names no subsystems; reactions are grouped by the subsystem or pathway that their identifiers have in BiGG, VMH, KEGG or MetaCyc, so a group may be only a fragment of its pathway.

1. UDPglucose 4-epimerase, EC 5.1.3.2
   UDP-glucose <=> UDP-galactose  (cytosol)

2. UDP-D-galactopyranose furanomutase, EC 5.4.99.9
   UDP-galactose <=> UDP-D-galacto-1,4-furanose  (cytosol)

3. UDPglucose:alpha-D-galactose-1-phosphate uridylyltransferase, EC 2.7.7.12
   UDP-glucose + D-Galactose 1-phosphate <=> UDP-galactose + Glucose-1-phosphate  (cytosol)

4. Galactosylglycerol galactohydrolase, EC 3.2.1.22
   H2O + Galactosylglycerol => Glycerol + Galactose  (cytosol)

5. ATP:D-galactose 1-phosphotransferase, EC 2.7.1.6
   ATP + Galactose => ADP + D-Galactose 1-phosphate  (cytosol)

6. D-Galactose:oxygen 6-oxidoreductase, EC 1.1.3.9
   H2O + O2 + Galactose => H2O2 + H+ + D-Galactonate  (cytosol)

7. 1-alpha-D-Galactosyl-myo-inositol galactohydrolase, EC 3.2.1.22
   H2O + Galactinol => Galactose + L-Inositol  (cytosol)

8. Epimelibiose galactohydrolase, EC 3.2.1.22
   H2O + Epimelibiose => Galactose + D-Mannose  (cytosol)

9. Melibiitol galactohydrolase, EC 3.2.1.22
   H2O + Melibiitol => Galactose + Sorbitol  (cytosol)

10. ATP:D-tagatose-6-phosphate 1-phosphotransferase, EC 2.7.1.11, 2.7.1.144, 2.7.1.145, 2.7.1.56
   ATP + D-Tagatose 6-phosphate => ADP + D-Tagatose 1,6-biphosphate  (cytosol)

11. ITP:D-Tagatose 6-phosphate 1-phosphotransferase, EC 2.7.1.11
   ITP + D-Tagatose 6-phosphate <=> IDP + D-Tagatose 1,6-biphosphate  (cytosol)

12. CTP:D-Tagatose 6-phosphate 1-phosphotransferase, EC 2.7.1.11
   CTP + D-Tagatose 6-phosphate => CDP + D-Tagatose 1,6-biphosphate  (cytosol)

13. UTP:D-Tagatose 6-phosphate 1-phosphotransferase, EC 2.7.1.11
   UTP + D-Tagatose 6-phosphate => UDP + D-Tagatose 1,6-biphosphate  (cytosol)

14. a-galactosidase (stachyose), EC 3.2.1.22
   H2O + Stachyose => Galactose + Melitose  (cytosol)

15. Raffinose galactohydrolase, EC 3.2.1.22
   H2O + Melitose => Sucrose + Galactose  (cytosol)

16. alpha-D-Glucoside glucohydrolase, EC 3.2.1.20, 3.2.1.26, 3.2.1.48
   H2O + Sucrose => D-Glucose + D-Fructose  (cytosol)

17. rxn03838, EC 3.2.1.22
   H2O + Manninotriose => Galactose + Melibiose  (cytosol)

18. alpha-D-Glucoside glucohydrolase, EC 3.2.1.20, 3.2.1.22
   H2O + Melibiose => D-Glucose + Galactose  (cytosol)

19. Protein-N(pai)-phosphohistidine:sugar N(pai)-phosphotransferase, EC 2.7.1.69
   H+ + Dulcose + Protein N-pros-phosphohistidine => Galactitol 1-phosphate + Protein histidine  (cytosol)

20. Protein-N(pai)-phosphohistidine:N-Acetyl-D-galactosamine, EC 2.7.1.69
   H+ + N-Acetyl-D-chondrosamine + Protein N-pros-phosphohistidine => N-Acetyl-D-galactosamine 6-phosphate + Protein histidine  (cytosol)